Cardiolipin Biosynthesis CL(13:0/20:0/a-21:0/25:0) (PW197555)

Organism: Homo sapiens
Category: Metabolic

Summary:
Cardiolipin (CL) is an important component of the inner mitochondrial membrane where it constitutes about 20% of the total lipid composition. It is essential for the optimal function of numerous enzymes that are involved in mitochondrial energy metabolism (Wikipedia). Cardiolipin biosynthesis occurs mainly in the mitochondria, but there also exists an alternative synthesis route for CDP-diacylglycerol that takes place in the endoplasmic reticulum. This second route may supplement this pathway. All membrane-localized enzymes are coloured dark green in the image. First, dihydroxyacetone phosphate (or glycerone phosphate) from glycolysis is used by the cytosolic enzyme glycerol-3-phosphate dehydrogenase [NAD(+)] to synthesize sn-glycerol 3-phosphate. Second, the mitochondrial outer membrane enzyme glycerol-3-phosphate acyltransferase esterifies an acyl-group to the sn-1 position of sn-glycerol 3-phosphate to form 1-acyl-sn-glycerol 3-phosphate (lysophosphatidic acid or LPA). Third, the enzyme 1-acyl-sn-glycerol-3-phosphate acyltransferase converts LPA into phosphatidic acid (PA or 1,2-diacyl-sn-glycerol 3-phosphate) by esterifying an acyl-group to the sn-2 position of the glycerol backbone. PA is then transferred to the inner mitochondrial membrane to continue cardiolipin synthesis. Fourth, magnesium-dependent phosphatidate cytidylyltransferase catalyzes the conversion of PA into CDP-diacylglycerol. Fifth, CDP-diacylglycerol--glycerol-3-phosphate 3-phosphatidyltransferase synthesizes phosphatidylglycerophosphate (PGP). Sixth, phosphatidylglycerophosphatase and protein-tyrosine phosphatase dephosphorylates PGP to form phosphatidylglycerol (PG). Last, cardiolipin synthase catalyzes the synthesis of cardiolipin by transferring a phosphatidyl group from a second CDP-diacylglycerol to PG. It requires a divalent metal cation cofactor.

References:
PMID 16678169, PMID 21173190, PMID 22409430, PMID 18238778